Path2Models BMID000000141211: Porphyrin and chlorophyll metabolism
Organism: Staphylococcus lugdunensis (strain HKU09-01)
20 reactions and 29 genes.
The model assigns no subsystems; reactions are grouped by the KEGG pathway of their KEGG reaction, so a group may be only a fragment of its pathway. Arrows are two-way because the pipeline did not curate directions.

1. protoheme IX farnesyltransferase, EC 2.5.1.-
   H2O + heme b + Farnesyl diphosphate <-> diphosphate(3-) + ferroheme o  (intracellular)
   Genes: SLGD_01757

2. R07412
   ferroheme o <-> heme a  (intracellular)
   Genes: SLGD_01758

3. L-glutamate:tRNA(Glu) ligase (AMP-forming), EC 6.1.1.17, 6.1.1.24
   ATP + L-glutamate + tRNA(Glu) <-> diphosphate(3-) + AMP + L-glutamyl-tRNA(Glu)  (intracellular)
   Genes: SLGD_02361 or MetaCyc_GHG4_2360_MONOMER

4. L-glutamate-semialdehyde: NADP+ oxidoreductase(L-glutamyl-tRNA(Glu)-forming), EC 1.2.1.70
   H(+) + NADPH + L-glutamyl-tRNA(Glu) <-> (S)-4-amino-5-oxopentanoic acid zwitterion + NADP(+) + tRNA(Glu)  (intracellular)
   Genes: SLGD_01257 or MetaCyc_GHG4_1254_MONOMER

5. (S)-4-Amino-5-oxopentanoate 4,5-aminomutase, EC 5.4.3.8
   5-aminolevulinate <-> (S)-4-amino-5-oxopentanoic acid zwitterion  (intracellular)
   Genes: SLGD_01065 or SLGD_01262 or MetaCyc_GHG4_1063_MONOMER or MetaCyc_GHG4_1259_MONOMER

6. protoheme ferro-lyase (protoporphyrin-forming), EC 4.99.1.1
   2 H(+) + heme b <-> Fe(2+) + Protoporphyrin  (intracellular)
   Genes: SLGD_01130 or MetaCyc_GHG4_1127_MONOMER

7. Fe(II):oxygen oxidoreductase, EC 1.16.3.1
   4 H(+) + 4 Fe(2+) + dioxygen <-> 4 Fe(3+) + 2 H2O  (intracellular)
   Genes: SLGD_01035 or MetaCyc_GHG4_875_MONOMER

8. S-Adenosyl-L-methionine:uroporphyrin-III C-methyltransferase, EC 4.99.1.4
   H(+) + 2 H(+) + siroheme <-> Fe(2+) + sirohydrochlorin  (intracellular)
   Genes: SLGD_00359 or MetaCyc_GHG4_593_MONOMER

9. S-Adenosyl-L-methionine:uroporphyrin-III C-methyltransferase, EC 1.3.1.76, 2.1.1.107
   H(+) + NADH(2-) + sirohydrochlorin <-> NAD(+) + dihydrosirohydrochlorin  (intracellular)
   Genes: SLGD_00359

10. S-adenosyl-L-methionine:uroporphyrin-III C-methyltransferase, EC 2.1.1.107
   H(+) + 2 S-adenosyl-L-homocysteine + dihydrosirohydrochlorin <-> 2 S-adenosyl-L-methionine + uroporphyrinogen III(8-)  (intracellular)
   Genes: SLGD_00358 or SLGD_00596

11. coproporphyrinogen-III:S-adenosyl-L-methionine oxidoreductase(decarboxylating), EC 1.3.99.22
   2 CO(2) + 2 5'-deoxyadenosine + protoporphyrinogen(2-) + 2 L-methionine zwitterion <-> 2 S-adenosyl-L-methionine + coproporphyrinogen III(4-)  (intracellular)
   Genes: SLGD_01332 or MetaCyc_GHG4_1329_MONOMER

12. Uroporphyrinogen-III carboxy-lyase, EC 4.1.1.37
   4 H(+) + uroporphyrinogen III(8-) <-> 4 CO(2) + coproporphyrinogen III(4-)  (intracellular)
   Genes: SLGD_01129 or MetaCyc_GHG4_1126_MONOMER

13. Uroporphyrinogen I carboxy-lyase, EC 4.1.1.37
   4 H(+) + uroporphyrinogen I <-> 4 CO(2) + coproporphyrinogen I  (intracellular)
   Genes: SLGD_01129 or MetaCyc_GHG4_1126_MONOMER

14. Coproporphyrinogen:oxygen oxidoreductase(decarboxylating), EC 1.3.3.3
   2 H(+) + dioxygen + coproporphyrinogen III(4-) <-> 2 CO(2) + 2 H2O + protoporphyrinogen(2-)  (intracellular)
   Genes: SLGD_01332

15. protoporphyrinogen-IX:oxygen oxidoreductase, EC 1.3.3.4
   3 hydrogen peroxide + Protoporphyrin <-> protoporphyrinogen(2-) + 3 dioxygen  (intracellular)
   Genes: SLGD_01131 or MetaCyc_GHG4_1128_MONOMER

16. protoporphyrinogen IX:menaquinone oxidoreductase, EC 1.3.5.3
   Protoporphyrin + 3 Menaquinol <-> protoporphyrinogen(2-) + 3 Menaquinone  (intracellular)
   Genes: SLGD_01131

17. Hydroxymethylbilane hydro-lyase(cyclizing), EC 4.2.1.75
   H2O + uroporphyrinogen III(8-) <-> preuroporphyrinogen(8-)  (intracellular)
   Genes: SLGD_01260

18. porphobilinogen:(4-[2-carboxyethyl]-3-[carboxymethyl]pyrrol-2-yl)methyltransferase (hydrolysing), EC 2.5.1.61, 4.2.1.24, 4.3.1.8
   H2O + 4 porphobilinogen(1-) <-> 4 NH4(+) + preuroporphyrinogen(8-)  (intracellular)
   Genes: SLGD_01259

19. 5-aminolevulinate hydro-lyase (adding 5-aminolevulinate and cyclizing; porphobilinogen-forming), EC 4.2.1.24
   H(+) + 2 H2O + porphobilinogen(1-) <-> 2 5-aminolevulinate  (intracellular)
   Genes: SLGD_01261 or MetaCyc_GHG4_1258_MONOMER

20. R05225, EC 6.3.5.10
   4 H(+) + 4 ADP + adenosylcobyrate + 4 L-glutamate + 4 phosphate <-> adenosylcob(III)yrinate a,c-diamide + 4 H2O + 4 ATP + 4 L-glutamine zwitterion  (intracellular)
   Genes: MetaCyc_GHG4_1035_MONOMER

Genes: SLGD_01332, MetaCyc_GHG4_1329_MONOMER, SLGD_01757, SLGD_01130, MetaCyc_GHG4_1127_MONOMER, SLGD_01035, MetaCyc_GHG4_875_MONOMER, SLGD_01131, MetaCyc_GHG4_1128_MONOMER, SLGD_01129, MetaCyc_GHG4_1126_MONOMER, SLGD_01260, SLGD_00358, SLGD_00596, SLGD_01259, SLGD_01261, MetaCyc_GHG4_1258_MONOMER, SLGD_01065, SLGD_01262, MetaCyc_GHG4_1063_MONOMER, MetaCyc_GHG4_1259_MONOMER, SLGD_01257, MetaCyc_GHG4_1254_MONOMER, SLGD_00359, MetaCyc_GHG4_593_MONOMER, SLGD_01758, SLGD_02361, MetaCyc_GHG4_2360_MONOMER, MetaCyc_GHG4_1035_MONOMER